Nucleotides in an organism or community that the file does not name
Subsystem of SRR9222354.asm1 (Gibbons-Lab/2021_microbiome_course_data), a genome-scale metabolic model of an organism or community that the file does not name. It holds 5 reactions and 2 genes.
The model file names no subsystems; reactions are grouped by the subsystem or pathway that their identifiers have in BiGG, VMH, KEGG or MetaCyc, so a group may be only a fragment of its pathway.

- DAMP + DATP <=> 2 DADP in the cytosol. Adenylate kinase (d form), encoded by k79_93_56.
- ADPglucose + H2O => AMP + D-Glucose 1-phosphate + 2 H+ in the cytosol. ADPglucose diphosphatase (EC 3.6.1.13, 3.6.1.21, 3.6.1.9), encoded by k79_71_55.
- CMP + CTP <=> 2 CDP in the cytosol. Adenylate kinase, encoded by k79_93_56.
- CTP + DCMP <=> CDP + DCDP in the cytosol. Adenylate kinase, encoded by k79_93_56.
- ATP + H+ + Sulfate => Adenosine 5'-phosphosulfate + Diphosphate in the cytosol. Sulfate adenylyltransferase (EC 2.7.7.4), no gene assigned.